Peptidoglycan biosynthesis in Gardnerella vaginalis
Subsystem of 2702.337 (emmamglass/bacterialvaginosis_interactions), a genome-scale metabolic model of Gardnerella vaginalis. It holds 8 reactions and 6 genes.
The model file names no subsystems; reactions are grouped by the subsystem or pathway that their identifiers have in BiGG, VMH, KEGG or MetaCyc, so a group may be only a fragment of its pathway.
Gene identifiers with a prefix, such as gvh:HMPREF9231_1087, appear to be sequence matches in KEGG and can belong to other species.

- UDP-N-acetylmuramoyl-L-alanyl-D-glutamyl-L-lysine + ATP + Ala-Ala <=> UDP-N-acetylmuramoyl-L-alanyl-D-glutamyl-L-lysyl-D-alanyl-D-alanine + ADP + Phosphate + H+ in the cytosol. Udp-N-Acetylmuramoyl-L-Alanyl-D-Glutamyl-L-Lysine:Alanyl-D-Alanine Ligase (Adp-Forming) (EC 6.3.2.10), encoded by gvh:HMPREF9231_1087 or slac:SKTS_14590.
- Bactoprenyl diphosphate + H2O => Phosphate + 2 H+ + Undecaprenylphosphate in the cytosol. Undecaprenyl-diphosphate phosphohydrolase (EC 3.6.1.27), encoded by sgg:SGGBAA2069_c17470.
- UDPMurAc(oyl-L-Ala-D-gamma-Glu-L-Lys-D-Ala-D-Ala) + Undecaprenylphosphate <=> MurAc(oyl-L-Ala-D-gamma-Glu-L-Lys-D-Ala-D-Ala)-diphospho- undecaprenol + UMP in the cytosol. Udpmurac(Oyl-L-Ala-D-Gamma-Glu-L-Lys-D-Ala-D-Ala):Undecaprenyl-Phosphate Phospho-N-Acetylmuramoyl-Pentapeptide-Transferase (EC 2.7.8.13), encoded by gvh:HMPREF9231_1086.
- Undecaprenylphosphate + UDP-N-acetylmuramoyl-L-alanyl-D-glutamyl-6-carboxy-L-lysyl-D-alanyl- D-alanine <=> Undecaprenyl-diphospho-N-acetylmuramoyl-L-alanyl-D-glutamyl-meso-2-6-diaminopimeloyl-D-alanyl-D-alanine + UMP in the cytosol. Udp-N-Acetylmuramoyl-L-Alanyl-Gamma-D-Glutamyl-Meso-2,6-Diaminopimeloyl-D-Alanyl-D-Alanine:Undecaprenyl-Phosphate Phospho-N-Acetylmuramoyl-Pentapeptide-Transferase (EC 2.7.8.13), encoded by gvh:HMPREF9231_1086.
- Undecaprenyl-diphospho-N-acetylmuramoyl-L-alanyl-D-glutamyl-meso-2-6-diaminopimeloyl-D-alanyl-D-alanine + UDP-N-acetylglucosamine <=> Undecaprenyl-diphospho-N-acetylmuramoyl--N-acetylglucosamine-L-ala-D-glu-meso-2-6-diaminopimeloyl-D-ala-D-ala + UDP in the cytosol. Udp-N-Acetyl-D-Glucosamine:Undecaprenyl-Diphospho-N-Acetylmuramoyl-L-Alanyl-Gamma-D-Glutamyl-Meso-2,6-Diaminopimeloyl-D-Alanyl-D-Alanine 4-Beta-N-Acetylglucosaminlytransferase (EC 2.4.1.227), encoded by lxy:O159_16300 or gvh:HMPREF9231_1083.
- UDP-N-acetylglucosamine + MurAc(oyl-L-Ala-D-gamma-Glu-L-Lys-D-Ala-D-Ala)-diphospho- undecaprenol <=> Undecaprenyl-diphospho-N-acetylmuramoyl-(N-acetylglucosamine)-L-alanyl-gamma-D-glutamyl-L-lysyl-D-alanyl-D-alanine + UDP in the cytosol. Udp-N-Acetyl-D-Glucosamine:N-Acetyl-Alpha-D-Muramyl(Oyl-L-Ala-Gamma-D-Glu-L-Lys-D-Ala-D-Ala)-Diphosphoundecaprenol 4-Beta-N-Acetylglucosaminlytransferase (EC 2.4.1.227), encoded by lxy:O159_16300 or gvh:HMPREF9231_1083.
- L-Lysine + ATP + UDP-N-acetylmuramoyl-L-alanyl-D-glutamate => UDP-N-acetylmuramoyl-L-alanyl-gamma-D-glutamyl-L-lysine + ADP + Phosphate + H+ in the cytosol. UDP-N-acetylmuramoyl-L-alanyl-D-glutamate:L-lysine ligase (EC 6.3.2.7), no gene assigned.
- ATP + Ala-Ala + UDP-N-acetylmuramoyl-L-alanyl-gamma-D-glutamyl-L-lysine => UDPMurAc(oyl-L-Ala-D-gamma-Glu-L-Lys-D-Ala-D-Ala) + ADP + Phosphate + H+ in the cytosol. UDP-N-acetylmuramoyl-L-alanyl-D-glutamyl-L-lysine:alanyl-D-alanine (EC 6.3.2.10), no gene assigned.